# RNA degradation - Proteus sp. NMG38-2
KEGG pathway pron03018
Organism: Proteus sp. NMG38-2 (Prokaryotes > Bacteria > Enterobacteria > Proteus)
Genes are placed on KEGG's reference pathway by orthology. The organism may not use every step.
Only part of this genome's gene assignments is listed here.
Class: Genetic Information Processing > Folding, sorting and degradation

Genes:
* pfkA (LG402_00355): 6-phosphofructokinase 1 [K00850; EC 2.7.1.11]
* ppk1 (LG402_11865): polyphosphate kinase [K00937; EC 2.7.4.1]
* pnp (LG402_01530): polyribonucleotide nucleotidyltransferase [K00962; EC 2.7.7.8]
* pcnB (LG402_04105): poly(A) polymerase [K00970; EC 2.7.7.19]
* eno (LG402_04310): enolase 1/2/3 [K01689; EC 4.2.1.11]
* rho (LG402_00960): transcription termination factor Rho [K03628]
* recQ (LG402_01130): ATP-dependent DNA helicase RecQ [K03654; EC 5.6.2.4]
* hfq (LG402_01230): host factor-I protein [K03666]
* rhlB (LG402_00950): ATP-dependent RNA helicase RhlB [K03732; EC 5.6.2.7]
* dnaK (LG402_03180): molecular chaperone DnaK [K04043]
* groL (LG402_18085): chaperonin GroEL [K04077; EC 5.6.1.7]
* rne (LG402_07470): ribonuclease E [K08300; EC 3.1.26.12]
* rppH (LG402_17220): putative (di)nucleoside polyphosphate hydrolase [K08311; EC 3.6.1.-]
* rhlE (LG402_05950): ATP-dependent RNA helicase RhlE [K11927; EC 5.6.2.7]
* rnr (LG402_01265): ribonuclease R [K12573; EC 3.1.13.1]
